Shewanella_putrefaciens_CN-32_SEED_model (yw595/SEED): Exchange and demand reactions
Organism: Shewanella putrefaciens
92 reactions.

Boundary reactions, extracellular, both ways: Urea; Uridine; Deoxyinosine; Na+_Na; met-L-ala-L; H2S2O3; L-Isoleucine; L-Tyrosine; HYXN; Thymidine; Deoxycytidine; Choline; Ca2+; Vitamin B12r; H2O; ala-L-glu-L; D-Glucose; chromate; Deoxyuridine; gly-asp-L; Gly-Cys; Fumarate; Myristic acid; gly-pro-L; L-Lactate; Sulfate; Succinate; Cytidine; L-Glutamate; Gly-Phe; Acetoacetate; Uracil; Vitamin B12; Ornithine; L-Valine; Phosphate; Gly-Tyr; 4-Hydroxy-benzylalcohol; 2-Oxoglutarate; NH3; L-Tryptophan; L-Lysine; 5-Methylthio-D-ribose; Fe2+; Mn2+; Gly-Met; Mg_Mg; D-Mannose; PPi; ala-L-Thr-L; L-Serine; ocdca; H+; Zn2+; Arsenite; Gly-Leu; Co2+; Gly-Gln; Deoxyadenosine; L-Leucine; L-Proline; Ala-Leu; O2; Palmitate; Cu2+; Cd2+; L-Arginine; Butyrate; Molybdate; CO2; Cbl; Hg2+; L-alanylglycine; Arsenate; K+; Ala-His; Spermidine; Cl-; ala-L-asp-L; Adenosine; gly-glu-L; Deoxyguanosine; L-Malate; Formate; gly-asn-L; fe3; Putrescine; Inosine; Pb; Cys-Gly; Ala-Gln.

Boundary reactions, cytosol, both ways: Biomass.